One subsystem of LR_RA_Cellulose (itsamit/BovineGut), a genome-scale metabolic model of an organism or community that the file does not name: 7 reactions and 10 genes.
The model file names no subsystems; reactions are grouped by the subsystem or pathway that their identifiers have in BiGG, VMH, KEGG or MetaCyc, so a group may be only a fragment of its pathway.

1. 3 Sulfo L alanine carboxy lyase taurine forming, EC 4.1.1.-, 4.1.1.15, 4.1.1.29
   L-Cysteate + H+ ⇌ CO2 + Taurine  (c0ra)
   Genes: fig|6666666.1104744.peg.2994 or fig|6666666.1104744.peg.1341

2. L-arginine:taurine amidinotransferase, EC 2.1.4.1
   L-Arginine + Taurine ⇌ Taurocyamine + Ornithine  (c0ra)
   Genes: fig|6666666.1104744.peg.1749

3. Taurine:2-oxoglutarate aminotransferase, EC 2.6.1.55
   2-Oxoglutarate + Taurine ⇌ Sulfoacetaldehyde + L-Glutamate  (c0ra)
   Genes: fig|6666666.1104744.peg.462 or fig|6666666.1104744.peg.461

4. ATP:acetate phosphotransferase, EC 2.7.2.1, 2.7.2.15
   ATP + Acetate ⇌ Acetylphosphate + ADP  (c0ra)
   Genes: fig|6666666.1104744.peg.1799

5. acetyl CoA phosphate acetyltransferase, EC 2.3.1.8
   Phosphate + Acetyl-CoA ⇌ CoA + Acetylphosphate  (c0ra)
   Genes: fig|6666666.1104744.peg.299

6. ATP:acetate phosphotransferase, EC 2.7.2.1, 2.7.2.15
   ATP + Acetate ⇌ Acetylphosphate + ADP  (c0lr)
   Genes: fig|6666666.1104740.peg.1478 or fig|6666666.1104740.peg.533

7. acetyl CoA phosphate acetyltransferase, EC 2.3.1.8
   Phosphate + Acetyl-CoA → CoA + Acetylphosphate  (c0lr)
   Genes: fig|6666666.1104740.peg.2004 Closed in the default model.

Subsystem: Taurine and hypotaurine metabolism